One subsystem of AGORA2 Streptococcus agalactiae CCUG 17336, a genome-scale metabolic model of Streptococcus agalactiae CCUG 17336, version 2.01: 16 reactions and 12 genes.

reaction | equation | compartment | EC | gene rule | PMID
S-Adenosyl-L-methionine:zymosterol C-methyltransferase | S-Adenosyl-L-methionine + zymosterol ⇌ S-Adenosyl-L-homocysteine + Fecosterol + H+ | cytosol | - | SAG0050_RS116320 or QOR44_RS06450 [WP_000158595.1] | -
S-Adenosyl-L-methionine: Cycloartenol Methyltransferase | S-Adenosyl-L-methionine + Cycloartenol ⇌ 24-Methylenecycloartanol + S-Adenosyl-L-homocysteine + H+ | cytosol | - | SAG0050_RS116320 or QOR44_RS06450 [WP_000158595.1] | -
S-Adenosyl-L-methionine:5,7,4-trihydroxyflavone 4-O-methyltransferase | S-Adenosyl-L-methionine + Apigenin ⇌ Acacetin + S-Adenosyl-L-homocysteine + H+ | cytosol | - | WP_000244923.1 or SAG0050_RS117735 | -
hydroxycinnamoyl-CoA:anthocyanidin 3,5-diglucoside 5-O-glucoside-6-O-hydroxycinnamoyltransferase | Caffeoyl-CoA + Pelargonidin 3,5-di-beta-D-glucoside ⇌ CoA + H+ + Pelargonidin 3-glucoside 5-caffeoylglucoside | cytosol | - | SAG0050_RS120385 | -
hydroxycinnamoyl-CoA:anthocyanidin 3,5-diglucoside 5-O-glucoside-6-O-hydroxycinnamoyltransferase | Caffeoyl-CoA + Delphinidin 3,5-diglucoside ⇌ CoA + Delphinidin 3-glucoside 5-caffoyl-glucoside + H+ | cytosol | - | SAG0050_RS120385 | -
hydroxycinnamoyl-CoA:anthocyanidin 3,5-diglucoside 5-O-glucoside-6-O-hydroxycinnamoyltransferase | 4-coumaroyl-CoA(4-) + Pelargonidin 3,5-di-beta-D-glucoside ⇌ Pelargonidin 3-O-beta-D-glucoside 5-O-(6-coumaroyl-beta-D-glucoside) + CoA | cytosol | - | SAG0050_RS120385 | -
hydroxycinnamoyl-CoA:anthocyanidin 3,5-diglucoside 5-O-glucoside-6-O-hydroxycinnamoyltransferase | 4-coumaroyl-CoA(4-) + Delphinidin 3,5-diglucoside ⇌ Delphinidin 3-O-beta-D-glucoside 5-O-(6-coumaroyl-beta-D-glucoside) + CoA | cytosol | - | SAG0050_RS120385 | -
hydroxycinnamoyl-CoA:anthocyanidin 3,5-diglucoside 5-O-glucoside-6-O-hydroxycinnamoyltransferase | Caffeoyl-CoA + Cyanin ⇌ Cyanidin 3-glucoside 5-caffeoylglucoside + CoA + H+ | cytosol | - | SAG0050_RS120385 | -
hydroxycinnamoyl-CoA:anthocyanidin 3,5-diglucoside 5-O-glucoside-6-O-hydroxycinnamoyltransferase | 4-coumaroyl-CoA(4-) + Cyanin ⇌ Cyanidin 3-O-beta-D-glucoside 5-O-(6-coumaroyl-beta-D-glucoside) + CoA | cytosol | - | SAG0050_RS120385 | -
(R)-mandelate:NAD+ 2-oxidoreductase | NAD+ + (R)-Mandelate ⇌ Benzoylformate + H+ + NADH | cytosol | - | WP_000542446.1 or SAG0050_RS111985 | -
(R)-(+)-Citronellal:NAD+ Oxidoreductase | H2O + NAD+ + (R)-(+)-Citronellal ⇌ Citronellate + 2 H+ + NADH | cytosol | - | SAG0050_RS111985 or WP_000542446.1 | -
(S)-(-)-Citronellal:NAD+ Oxidoreductase | H2O + NAD+ + (S)-3,7-Dimethyloct-6-enal ⇌ Citronellate + 2 H+ + NADH | cytosol | - | SAG0050_RS111985 or WP_000542446.1 | -
thiomorpholine-3-carboxylate:NADP+ 5,6-oxidoreductase | NADP+ + Thiomorpholine 3-carboxylate ⇌ 3,4-Dehydrothiomorpholine-3-carboxylate + H+ + NADPH | cytosol | - | WP_000673647.1 or QOR44_RS05405 [WP_000766628.1] | -
thiomorpholine-3-carboxylate:NAD+ 5,6-oxidoreductase | NAD+ + Thiomorpholine 3-carboxylate ⇌ 3,4-Dehydrothiomorpholine-3-carboxylate + H+ + NADH | cytosol | - | QOR44_RS05405 [WP_000766628.1] or WP_000673647.1 | -
violaxanthin-neoxanthin isomerase (epoxide-opening) | Violaxanthin ⇌ Neoxanthin | cytosol | - | WP_000675286.1 or SAG0050_RS114295 or WP_000049277.1 | -
violaxanthin-neoxanthin isomerase (epoxide-opening) | 9-cis-Neoxanthin ⇌ 9-cis-Violaxanthin | cytosol | - | SAG0050_RS114295 or WP_000049277.1 or WP_000675286.1 | -

Subsystem: Flavonoid, isoflavonoid, and polyphenol metabolism